UDP-N-acetyl-D-galactosamine biosynthesis II in an organism or community that the file does not name
Subsystem of B_producta (DriesClose/Validation-PaRMMoSaHN), a genome-scale metabolic model of an organism or community that the file does not name. It holds 13 reactions and 7 genes.

- D-Glucose + ATP -> H+ + ADP + D-glucose-6-phosphate in the cytosol. ATP:D-glucose 6-phosphotransferase (EC 2.7.1.1, 2.7.1.2), encoded by OCPOBL_00040 or OCPOBL_02520. KEGG R00299; MetaNetX MNXR100612.
- D-glucose-6-phosphate <-> D-fructose-6-phosphate in the cytosol. D-glucose-6-phosphate aldose-ketose-isomerase (EC 5.3.1.9), encoded by OCPOBL_16605 or OCPOBL_20340. KEGG R00771; MetaNetX MNXR106678.
- beta-D-Glucose 6-phosphate <-> D-fructose-6-phosphate in the cytosol. beta-D-Glucose 6-phosphate ketol-isomerase (EC 5.3.1.9), encoded by OCPOBL_16605 or OCPOBL_20340.
- D-glucose-6-phosphate <-> beta-D-Glucose 6-phosphate in the cytosol. alpha-D-Glucose 6-phosphate ketol-isomerase (EC 5.3.1.9), encoded by OCPOBL_16605 or OCPOBL_20340.
- H2O + D-Glucosamine phosphate -> NH3 + D-fructose-6-phosphate in the cytosol. D-glucosamine-6-phosphate aminohydrolase (ketol isomerizing) (EC 3.5.99.6, 5.3.1.10), encoded by OCPOBL_13880. KEGG R00765; MetaNetX MNXR99905.
- beta-D-Glucose + ATP -> H+ + ADP + beta-D-Glucose 6-phosphate in the cytosol. ATP:beta-D-glucose 6-phosphotransferase (EC 2.7.1.1, 2.7.1.2), encoded by OCPOBL_00040 or OCPOBL_02520. KEGG R01600; MetaNetX MNXR107081.
- Acetyl-CoA + D-Glucosamine phosphate -> H+ + CoA + N-Acetyl-D-glucosamine 6-phosphate in the cytosol. Acetyl-CoA:D-glucosamine-6-phosphate N-acetyltransferase (EC 2.3.1.4), no gene assigned. KEGG R02058; MetaNetX MNXR95248.
- N-Acetyl-D-glucosamine 6-phosphate <-> N-Acetyl-D-glucosamine1-phosphate in the cytosol. N-Acetyl-D-glucosamine 1-phosphate 1,6-phosphomutase (EC 5.4.2.3, 2.7.5.2), encoded by OCPOBL_27330.
- UTP + N-Acetyl-D-glucosamine1-phosphate <-> PPi + UDP-N-acetylglucosamine in the cytosol. UTP:N-acetyl-alpha-D-glucosamine-1-phosphate uridylyltransferase (EC 2.7.7.23), no gene assigned.
- UDP-N-acetylglucosamine <-> UDP-N-acetyl-D-galactosamine in the cytosol. UDP-N-acetyl-D-glucosamine 4-epimerase (EC 5.1.3.2), encoded by OCPOBL_00015. KEGG R00418; MetaNetX MNXR105027.
- H2O + D-Glucosamine phosphate -> NH3 + 6-O-phosphonato-beta-D-fructofuranose in the cytosol. D-glucosamine-6-phosphate aminohydrolase (ketol isomerizing) (EC 3.5.99.6, 5.3.1.10), encoded by OCPOBL_13880.
- 6-O-phosphonato-alpha-D-glucopyranose <-> 6-O-phosphonato-beta-D-fructofuranose in the cytosol. alpha-D-Glucose 6-phosphate ketol-isomerase (EC 5.3.1.9), encoded by OCPOBL_16605 or OCPOBL_20340.
- ATP + ALPHA-D-GLUCOSE -> H+ + ADP + 6-O-phosphonato-alpha-D-glucopyranose in the cytosol. ATP:alpha-D-glucose 6-phosphotransferase (EC 2.7.1.1, 2.7.1.2), encoded by OCPOBL_00040 or OCPOBL_02520.